Reactions with no subsystem in an organism or community that the file does not name
Subsystem of model with BCC7051 biomass (nachonase/corOryzae), a genome-scale metabolic model of an organism or community that the file does not name. It holds 7 reactions.

- 19.2 atp + 0.264 damp + 0.236 dcmp + 0.236 dgmp + 0.264 dtmp + 19.2 h2o -> 19.2 adp + 19.2 phosphate + deoxyribonucleic acids in the cytosol. BCC7051 DNA formulation, no gene assigned. additional biomass rxns from newOryzae model
- 72 atp + 0.5679 chitin + 0.07398 glycerol + 0.00247 glycogen + 72 h2o + 0.01557 triacylglycerol + 0.00863 palmitate + 0.01397 stearate + 0.00029 arachidate + 0.02193 ergosterol + 0.00201 phosphatidylcholines + 0.02459 linoleate + 0.00617 oleate + 2.1153 1,3-beta-d-glucan + 0.00086 phosphatidylethanolamines + 0.17631 d-mannitol + 3.1529 protein + 0.01616 deoxyribonucleic acids + 0.10416 ribonucleic acids + 0.01587 sterol ester -> 72 adp + 72 phosphate + biomass in the cytosol. BCC7051 biomass formulation, no gene assigned. additional biomass rxns from newOryzae model
- atp + h2o -> adp + phosphate in the cytosol. BCC7051 ATP maintenance, no gene assigned. additional biomass rxns from newOryzae model
- 0.0825 l-alanine + 0.0595 l-arginine + 0.0373 l-asparagine + 0.0557 l-aspartate + 51.7 atp + 0.0131 l-cysteine + 0.0399 l-glutamine + 0.0606 l-glutamate + 0.0688 glycine + 51.7 h2o + 0.0242 l-histidine + 0.0518 l-isoleucine + 0.0923 l-leucine + 0.0463 l-lysine + 0.0219 l-methionine + 0.0386 l-phenylalanine + 0.0581 l-proline + 0.0819 l-serine + 0.0595 l-threonine + 0.0153 l-tryptophan + 0.0295 l-tyrosine + 0.0632 l-valine -> 51.7 adp + 51.7 phosphate + protein in the cytosol. BCC7051 protein formulation, no gene assigned. additional biomass rxns from newOryzae model
- 0.246 amp + 19.2 atp + 0.255 cmp + 0.255 gmp + 19.2 h2o + 0.246 ump -> 19.2 adp + 19.2 phosphate + ribonucleic acids in the cytosol. BCC7051 RNA formulation, no gene assigned. additional biomass rxns from newOryzae model
- glycerol 3-phosphate + 0.134 palmitate + 0.116 stearate + 0.00598 arachidate + 0.485 linoleate + 0.259 oleate -> triacylglycerol in the cytosol. BCC7051 triacylglycerol formulation, no gene assigned. additional biomass rxns from newOryzae model
- zymosterol + free fatty acids -> sterol ester in the cytosol. BCC7051 sterol ester formulation, no gene assigned. additional biomass rxns from newOryzae model